A KEGG organism pathway
Organism: Cryptococcus deneoformans JEC21 (Eukaryotes > Fungi > Basidiomycetes > Tremellomycetes) (part 6 of 8)
The steps and any description are KEGG's general ones. This genome's genes are matched to them by orthology.

## Further reactions
- Succinate semialdehyde <=> 2,4-Dihydroxyhept-2-enedioate. Succinate semialdehyde + Pyruvate <=> 2,4-Dihydroxyhept-2-enedioate (R01647, EC 4.1.2.52). Catalysed by 4-hydroxy-2-oxoheptanedioate aldolase: CNA00240, CNC02750, CND02070, CNE05330, CNK00850.
- 2-Methylpropanoyl-CoA <=> 2-Methylprop-2-enoyl-CoA. 2-Methylpropanoyl-CoA + Acceptor <=> 2-Methylprop-2-enoyl-CoA + Reduced acceptor (R02661, EC 1.3.8.5, 1.3.8.7). Catalysed by acyl-CoA dehydrogenase: CNJ01190, CNK00550; short-chain 2-methylacyl-CoA dehydrogenase: CNN01550.
- 2-Methylprop-2-enoyl-CoA <=> (S)-3-Hydroxyisobutyryl-CoA. 2-Methylprop-2-enoyl-CoA + H2O <=> (S)-3-Hydroxyisobutyryl-CoA (R04224, EC 4.2.1.17). Catalysed by enoyl-CoA hydratase: CNI00240.
- (S)-3-Hydroxyisobutyryl-CoA <=> (S)-3-Hydroxyisobutyrate. (S)-3-Hydroxyisobutyryl-CoA + H2O <=> CoA + (S)-3-Hydroxyisobutyrate (R05064, EC 3.1.2.4). Catalysed by 3-hydroxyisobutyryl-CoA hydrolase: CNA02940.
- (S)-Methylmalonate semialdehyde <=> Propanoyl-CoA. (S)-Methylmalonate semialdehyde + CoA + NAD+ <=> Propanoyl-CoA + CO2 + NADH + H+ (R00935, EC 1.2.1.27). Catalysed by malonate-semialdehyde dehydrogenase (acetylating) / methylmalonate-semialdehyde dehydrogenase: CND02030, CNI01990.
- (S)-Methylmalonate semialdehyde <=> Methylmalonate. (S)-Methylmalonate semialdehyde + NAD+ + H2O <=> Methylmalonate + NADH + H+ (R03869, EC 1.2.1.3). Catalysed by aldehyde dehydrogenase (NAD+): CND02060, CNF03900, CNL05070, CNM00220, CNM00290; aldehyde dehydrogenase family 7 member A1: CNA07130.
- (S)-Methylmalonate semialdehyde <=> L-3-Aminoisobutanoate. L-3-Aminoisobutanoate + 2-Oxoglutarate <=> (S)-Methylmalonate semialdehyde + L-Glutamate (R04188, EC 2.6.1.22). Catalysed by 4-aminobutyrate aminotransferase / (S)-3-amino-2-methylpropionate transaminase: CND02040, CNE01830.
- 2-Methylpropanoyl-CoA <=> [Dihydrolipoyllysine-residue (2-methylpropanoyl)transferase] S-(2-methylpropanoyl)dihydrolipoyllysine. 2-Methylpropanoyl-CoA + Enzyme N6-(dihydrolipoyl)lysine <=> CoA + [Dihydrolipoyllysine-residue (2-methylpropanoyl)transferase] S-(2-methylpropanoyl)dihydrolipoyllysine (R02662, EC 2.3.1.168). Catalysed by 2-oxoisovalerate dehydrogenase E2 component (dihydrolipoyl transacylase): CNA04660.
- Phosphatidylcholine <=> Phosphatidate. Phosphatidylcholine + H2O <=> Phosphatidate + Choline (R01310, EC 3.1.4.4). Catalysed by phospholipase D1/2: CND05920, CNE01480.
- 2-Phenylacetamide <=> Phenylacetic acid. 2-Phenylacetamide + H2O <=> Phenylacetic acid + Ammonia (R02540, EC 3.5.1.4). Catalysed by amidase: CNE01840, CNN02060.
- 3-Fumarylpyruvate <=> Fumarate + Pyruvate. 3-Fumarylpyruvate + H2O <=> Fumarate + Pyruvate (R01085, EC 3.7.1.5). Catalysed by acylpyruvate hydrolase: CNJ01210.
- L-Phenylalanine <=> Phenethylamine. L-Phenylalanine <=> Phenethylamine + CO2 (R00699, EC 4.1.1.28). Catalysed by aromatic-L-amino-acid/L-tryptophan decarboxylase: CND00950.
- Mandelonitrile <=> Prunasin. Prunasin + H2O <=> Mandelonitrile + D-Glucose (R02558, EC 3.2.1.21). Catalysed by beta-glucosidase: CNC02510, CNE05170, CNH00370.
- Prunasin <=> Amygdalin. Prunasin + D-Glucose <=> Amygdalin + H2O (R02985, EC 3.2.1.21). Catalysed by beta-glucosidase: CNC02510, CNE05170, CNH00370.
- Isoquercitrin <=> Rutin. Rutin + H2O <=> Isoquercitrin + beta-L-Rhamnose (R13063, EC 3.2.1.40). Catalysed by alpha-L-rhamnosidase: CNG00310.
- Quercetin <=> Isoquercitrin. Isoquercitrin + H2O <=> Quercetin + beta-D-Glucose (R13065, EC 3.2.1.21). Catalysed by beta-glucosidase: CNC02510, CNE05170, CNH00370.
- D-Ribulose 5-phosphate <=> D-Ribulose. ATP + D-Ribulose <=> ADP + D-Ribulose 5-phosphate (R01526, EC 2.7.1.47). Catalysed by D-ribulokinase: CNJ00680.
- GMP <=> GDP. GDP + H2O <=> GMP + Orthophosphate (R00328, EC 3.6.1.5). Catalysed by Golgi apyrase: CNF00290.
- GDP <=> GTP. GTP + H2O <=> GDP + Orthophosphate (R00335, EC 3.6.1.5). Catalysed by Golgi apyrase: CNF00290.
- Guanosine 3'-diphosphate 5'-triphosphate <=> Guanosine 3',5'-bis(diphosphate). Guanosine 3'-diphosphate 5'-triphosphate + H2O <=> Guanosine 3',5'-bis(diphosphate) + Orthophosphate (R03409, EC 3.6.1.11). Catalysed by exopolyphosphatase: CNI01960.
- Guanosine 3',5'-bis(diphosphate) <=> GDP. Guanosine 3',5'-bis(diphosphate) + H2O <=> GDP + Diphosphate (R00336, EC 3.1.7.2). Catalysed by guanosine-3',5'-bis(diphosphate) 3'-pyrophosphohydrolase: CND03360.
- GDP <=> GTP. GTP + Pyruvate <=> GDP + Phosphoenolpyruvate (R00430, EC 2.7.1.40). Catalysed by pyruvate kinase: CNC03080.
- GTP <=> 3',5'-Cyclic GMP. GTP <=> 3',5'-Cyclic GMP + Diphosphate (R00434, EC 4.6.1.1). Catalysed by adenylate cyclase: CNG03670.
- Xanthosine 5'-phosphate <=> Xanthosine. Xanthosine 5'-phosphate + H2O <=> Xanthosine + Orthophosphate (R02719, EC 3.1.3.5). Catalysed by 5'-nucleotidase: CNF04020.
- dGTP <=> dGMP. dGTP + H2O <=> dGMP + Diphosphate (R01855, EC 3.6.1.-). Catalysed by XTP/dITP diphosphohydrolase: CNA03000.
- Deoxyguanosine <=> dGMP. dGMP + H2O <=> Deoxyguanosine + Orthophosphate (R01968, EC 3.1.3.5, 3.1.3.89). Catalysed by 5'-nucleotidase: CNF04020; 5'-deoxynucleotidase: CND04670.
- Dihydrofolate <=> Folate. Dihydrofolate + NAD+ <=> Folate + NADH + H+ (R02235, EC 1.5.1.3). Catalysed by dihydrofolate reductase: CNJ01940.
- Folate <=> Tetrahydrofolate. Tetrahydrofolate + 2 NAD+ <=> Folate + 2 NADH + 2 H+ (R00937, EC 1.5.1.3). Catalysed by dihydrofolate reductase: CNJ01940.
- 5,10-Methylenetetrahydrofolate <=> 5-Methyltetrahydrofolate. 5-Methyltetrahydrofolate + NADP+ <=> 5,10-Methylenetetrahydrofolate + NADPH + H+ (R01224, EC 1.5.1.53). Catalysed by methylenetetrahydrofolate reductase (NADPH): CNA07390, CNL04820.
- Folinic acid <=> 5,10-Methenyltetrahydrofolate. ATP + Folinic acid + H+ <=> ADP + Orthophosphate + 5,10-Methenyltetrahydrofolate (R02301, EC 6.3.3.2). Catalysed by 5-formyltetrahydrofolate cyclo-ligase: CNA05725.
- Tetrahydrofolate <=> 10-Formyltetrahydrofolate. L-Methionyl-tRNA + 10-Formyltetrahydrofolate <=> Tetrahydrofolate + N-Formylmethionyl-tRNA (R03940, EC 2.1.2.9). Catalysed by methionyl-tRNA formyltransferase: CNE04140.
- Tetrahydrofolate <=> 5,10-Methenyltetrahydrofolate. 5'-Phosphoribosylglycinamide + 5,10-Methenyltetrahydrofolate + H2O <=> 5'-Phosphoribosyl-N-formylglycinamide + Tetrahydrofolate (R04326, EC 2.1.2.2). Catalysed by phosphoribosylglycinamide formyltransferase: CNC04140.
- Folate <=> Tetrahydrofolate. Tetrahydrofolate + 2 NADP+ <=> Folate + 2 NADPH + 2 H+ (R00940, EC 1.5.1.3). Catalysed by dihydrofolate reductase: CNJ01940.
- Dihydrofolate <=> Folate. Dihydrofolate + NADP+ <=> Folate + NADPH + H+ (R02236, EC 1.5.1.3). Catalysed by dihydrofolate reductase: CNJ01940.
- Thiosulfate <=> Sulfite. Thiosulfate + Cyanide ion <=> Sulfite + Thiocyanate (R01931, EC 2.8.1.1). Catalysed by thiosulfate/3-mercaptopyruvate sulfurtransferase: CND03690.
- Sulfate <=> Adenylyl sulfate. ADP + Sulfate <=> Orthophosphate + Adenylyl sulfate (R00530, EC 2.7.7.5). Catalysed by sulfate adenylyltransferase (ADP) / ATP adenylyltransferase: CNL04030.
- Adenylyl sulfate <=> P1,P4-Bis(5'-adenosyl)tetraphosphate. Adenylyl sulfate + ATP <=> Sulfate + P1,P4-Bis(5'-adenosyl)tetraphosphate (R01618, EC 2.7.7.53). Catalysed by sulfate adenylyltransferase (ADP) / ATP adenylyltransferase: CNL04030.
- ADP <=> AMP. ADP + H2O <=> AMP + Orthophosphate (R00122, EC 3.6.1.5). Catalysed by Golgi apyrase: CNF00290.
- AMP <=> Adenosine. ATP + Adenosine <=> ADP + AMP (R00185, EC 2.7.1.20). Catalysed by adenosine kinase: CNN02130.
- AMP <=> Adenine. AMP + Diphosphate <=> Adenine + 5-Phospho-alpha-D-ribose 1-diphosphate (R00190, EC 2.4.2.7). Catalysed by adenine phosphoribosyltransferase: CND05020.
- P1,P4-Bis(5'-adenosyl)tetraphosphate <=> ADP. ADP + ATP <=> Orthophosphate + P1,P4-Bis(5'-adenosyl)tetraphosphate (R00126, EC 2.7.7.53). Catalysed by sulfate adenylyltransferase (ADP) / ATP adenylyltransferase: CNL04030.
- ATP <=> 3',5'-Cyclic AMP. ATP <=> 3',5'-Cyclic AMP + Diphosphate (R00089, EC 4.6.1.1). Catalysed by adenylate cyclase: CNG03670.
- dATP <=> dADP. dATP + Pyruvate <=> dADP + Phosphoenolpyruvate (R01138, EC 2.7.1.40). Catalysed by pyruvate kinase: CNC03080.
- dADP <=> dAMP. ATP + dAMP <=> ADP + dADP (R01547, EC 2.7.4.3). Catalysed by adenylate kinase: CNK03420; adenylate kinase: CNH02400.
- dAMP <=> Deoxyadenosine. dAMP + H2O <=> Deoxyadenosine + Orthophosphate (R02088, EC 3.1.3.5, 3.1.3.89). Catalysed by 5'-nucleotidase: CNF04020; 5'-deoxynucleotidase: CND04670.
- Hydrogen sulfide <=> S-Sulfanylglutathione. Hydrogen sulfide + Glutathione + Quinone <=> S-Sulfanylglutathione + Hydroquinone (R11929, EC 1.8.5.8). Catalysed by eukaryotic sulfide quinone oxidoreductase: CNK03140.
- 1-(5'-Phosphoribosyl)-5-amino-4-imidazolecarboxamide <=> 5-Amino-4-imidazolecarboxyamide. 1-(5'-Phosphoribosyl)-5-amino-4-imidazolecarboxamide + Diphosphate <=> 5-Amino-4-imidazolecarboxyamide + 5-Phospho-alpha-D-ribose 1-diphosphate (R04378, EC 2.4.2.7). Catalysed by adenine phosphoribosyltransferase: CND05020.
- Dimethylallyl diphosphate <=> tRNA containing 6-isopentenyladenosine. Dimethylallyl diphosphate + tRNA adenine <=> Diphosphate + tRNA containing 6-isopentenyladenosine (R01122, EC 2.5.1.75). Catalysed by tRNA dimethylallyltransferase: CNA03460.
- 3-Methyl-2-oxobutanoic acid <=> [Dihydrolipoyllysine-residue (2-methylpropanoyl)transferase] S-(2-methylpropanoyl)dihydrolipoyllysine. 3-Methyl-2-oxobutanoic acid + Enzyme N6-(lipoyl)lysine <=> [Dihydrolipoyllysine-residue (2-methylpropanoyl)transferase] S-(2-methylpropanoyl)dihydrolipoyllysine + CO2 (R01701, EC 1.2.4.4). Catalysed by 2-oxoisovalerate dehydrogenase E1 component subunit alpha: CNE02620; 2-oxoisovalerate dehydrogenase E1 component subunit beta: CNA03850.
- 2-Oxobutanoate <=> 2-(alpha-Hydroxypropyl)thiamine diphosphate. 2-Oxobutanoate + Thiamin diphosphate <=> 2-(alpha-Hydroxypropyl)thiamine diphosphate + CO2 (R10996, EC 1.2.4.4). Catalysed by 2-oxoisovalerate dehydrogenase E1 component subunit alpha: CNE02620; 2-oxoisovalerate dehydrogenase E1 component subunit beta: CNA03850.
- 2-(alpha-Hydroxypropyl)thiamine diphosphate <=> Enzyme N6-(S-propyldihydrolipoyl)lysine. 2-(alpha-Hydroxypropyl)thiamine diphosphate + Enzyme N6-(lipoyl)lysine <=> Enzyme N6-(S-propyldihydrolipoyl)lysine + Thiamin diphosphate (R10997, EC 1.2.4.4). Catalysed by 2-oxoisovalerate dehydrogenase E1 component subunit alpha: CNE02620; 2-oxoisovalerate dehydrogenase E1 component subunit beta: CNA03850.
- (S)-3-Methyl-2-oxopentanoic acid <=> [Dihydrolipoyllysine-residue (2-methylpropanoyl)transferase] S-(2-methylbutanoyl)dihydrolipoyllysine. (S)-3-Methyl-2-oxopentanoic acid + Enzyme N6-(lipoyl)lysine <=> [Dihydrolipoyllysine-residue (2-methylpropanoyl)transferase] S-(2-methylbutanoyl)dihydrolipoyllysine + CO2 (R04225, EC 1.2.4.4). Catalysed by 2-oxoisovalerate dehydrogenase E1 component subunit alpha: CNE02620; 2-oxoisovalerate dehydrogenase E1 component subunit beta: CNA03850.
- (S)-2-Methylbutanoyl-CoA <=> [Dihydrolipoyllysine-residue (2-methylpropanoyl)transferase] S-(2-methylbutanoyl)dihydrolipoyllysine. (S)-2-Methylbutanoyl-CoA + Enzyme N6-(dihydrolipoyl)lysine <=> CoA + [Dihydrolipoyllysine-residue (2-methylpropanoyl)transferase] S-(2-methylbutanoyl)dihydrolipoyllysine (R03174, EC 2.3.1.168). Catalysed by 2-oxoisovalerate dehydrogenase E2 component (dihydrolipoyl transacylase): CNA04660.
- D-Fructose <=> D-Fructose 6-phosphate. ATP + D-Fructose <=> ADP + D-Fructose 6-phosphate (R00760, EC 2.7.1.1). Catalysed by hexokinase: CNB02660, CNH01400.
- D-Fructose 1-phosphate <=> Glycerone phosphate. D-Fructose 1-phosphate <=> Glycerone phosphate + D-Glyceraldehyde (R02568, EC 4.1.2.13). Catalysed by fructose-bisphosphate aldolase, class II: CNB00300, CNC01860.
- beta-D-Glucose <=> beta-D-Glucose 6-phosphate. ATP + beta-D-Glucose <=> ADP + beta-D-Glucose 6-phosphate (R01600, EC 2.7.1.1). Catalysed by hexokinase: CNB02660, CNH01400.
- alpha-D-Glucose <=> Dextrin. Dextrin + H2O <=> D-Glucose + Dextrin (R01791, EC 3.2.1.3). Catalysed by glucoamylase: CNE02630.
- CMP <=> Cytidine. CMP + H2O <=> Cytidine + Orthophosphate (R00511, EC 3.1.3.5). Catalysed by 5'-nucleotidase: CNF04020.
- Cytidine <=> Uridine. Cytidine + H2O <=> Uridine + Ammonia (R01878, EC 3.5.4.5). Catalysed by cytidine deaminase: CNC04940.
- Uracil <=> Cytosine. Cytosine + H2O <=> Uracil + Ammonia (R00974, EC 3.5.4.1). Catalysed by cytosine/creatinine deaminase: CNA05950.
- Malonate <=> Malonyl-CoA. ATP + Malonate + CoA <=> AMP + Diphosphate + Malonyl-CoA (R12300, EC 6.2.1.76, 6.2.1.-). Catalysed by malonyl-CoA/methylmalonyl-CoA synthetase: CNC03230.
- Uracil <=> Pseudouridine 5'-phosphate. Uracil + D-Ribose 5-phosphate <=> Pseudouridine 5'-phosphate + H2O (R01055, EC 4.2.1.70). Catalysed by pseudouridylate synthase / pseudouridine kinase: CNH02430.
- CMP <=> Cytidine. ATP + Cytidine <=> ADP + CMP (R00513, EC 2.7.1.48). Catalysed by uridine kinase: CNG02150.
- CMP <=> Cytidine. UTP + Cytidine <=> UDP + CMP (R00516). Catalysed by uridine kinase: CNG02150.
- CMP <=> Cytidine. GTP + Cytidine <=> GDP + CMP (R00517, EC 2.7.1.48). Catalysed by uridine kinase: CNG02150.
- CMP <=> Cytidine. dATP + Cytidine <=> dADP + CMP (R01548). Catalysed by uridine kinase: CNG02150.
- CMP <=> Cytidine. dGTP + Cytidine <=> dGDP + CMP (R02091). Catalysed by uridine kinase: CNG02150.
- CMP <=> Cytidine. dCTP + Cytidine <=> dCDP + CMP (R02371). Catalysed by uridine kinase: CNG02150.
- CMP <=> Cytidine. dUTP + Cytidine <=> dUDP + CMP (R02372). Catalysed by uridine kinase: CNG02150.
- CTP <=> CDP. CTP + H2O <=> CDP + Orthophosphate (R00569, EC 3.6.1.5). Catalysed by Golgi apyrase: CNF00290.
- CDP <=> CMP. ATP + CMP <=> ADP + CDP (R00512, EC 2.7.4.14). Catalysed by UMP-CMP kinase: CNF00400.
- CDP <=> CMP. CDP + H2O <=> CMP + Orthophosphate (R00514, EC 3.6.1.5). Catalysed by Golgi apyrase: CNF00290.
- UTP <=> UDP. UTP + H2O <=> UDP + Orthophosphate (R00159, EC 3.6.1.5). Catalysed by Golgi apyrase: CNF00290.
- dUDP <=> dUMP. ATP + dUMP <=> ADP + dUDP (R02098, EC 2.7.4.9). Catalysed by dTMP kinase: CNC04630.
- dUMP <=> dCMP. dCMP + H2O <=> dUMP + Ammonia (R01663, EC 3.5.4.12). Catalysed by dCMP deaminase: CNB00950.
- D-Proline <=> 1-Pyrroline-2-carboxylate. D-Proline + Oxygen <=> 1-Pyrroline-2-carboxylate + Hydrogen peroxide (R02894, EC 1.4.3.3). Catalysed by D-amino-acid oxidase: CNE00330, CNF01770, CNG00410.
- Cadaverine <=> 5-Aminopentanal. Cadaverine + H2O + Oxygen <=> 5-Aminopentanal + Ammonia + Hydrogen peroxide (R06740, EC 1.4.3.21). Catalysed by primary-amine oxidase: CNG01110.
- (S)-2,3,4,5-Tetrahydropyridine-2-carboxylate <=> L-Pipecolate. L-Pipecolate + Oxygen <=> (S)-2,3,4,5-Tetrahydropyridine-2-carboxylate + Hydrogen peroxide (R02204, EC 1.5.3.7). Catalysed by sarcosine oxidase / L-pipecolate oxidase: CNB00220, CNC05930, CNL05050, CNL06690, CNN00040.
- D-Serine <=> Pyruvate. D-Serine <=> Pyruvate + Ammonia (R00221, EC 4.3.1.18). Catalysed by D-serine ammonia-lyase: CNI00380.
- L-Serine <=> Dehydroalanine. L-Serine <=> Dehydroalanine + H2O (R00590, EC 4.3.1.17). Catalysed by L-serine/L-threonine ammonia-lyase: CNE02390, CNK00180.
- L-Serine <=> L-Cysteine. L-Serine + Hydrogen sulfide <=> L-Cysteine + H2O (R00891, EC 4.2.1.22). Catalysed by cystathionine beta-synthase: CNA06170.
- L-Serine <=> 5,10-Methylenetetrahydromethanopterin. L-Serine + 5,6,7,8-Tetrahydromethanopterin <=> 5,10-Methylenetetrahydromethanopterin + Glycine + H2O (R09099, EC 2.1.2.1). Catalysed by glycine hydroxymethyltransferase: CNJ00410.
- UDP-N-acetyl-alpha-D-glucosamine <=> Chitin. UDP-N-acetyl-alpha-D-glucosamine + Chitin <=> UDP + Chitin (R02335, EC 2.4.1.16). Catalysed by chitin synthase: CNA05300, CNC00050, CNE03240, CNF01610, CNG02520, CNG04660, CNH02270, CNN02110.
- Chitin <=> N-Acetyl-D-glucosamine. Chitin + H2O <=> N-Acetyl-D-glucosamine + Chitin (R01206, EC 3.2.1.14). Catalysed by chitinase: CNG01720, CNI03860, CNK00840.
- Chitin <=> Chitosan. Chitin + n H2O <=> Chitosan + n Acetate (R02333, EC 3.5.1.41). Catalysed by chitin deacetylase: CND03490, CND03580, CNF01800.
- Chitin <=> Chitobiose. Chitin + H2O <=> Chitobiose + Chitin (R02334, EC 3.2.1.14). Catalysed by chitinase: CNG01720, CNI03860, CNK00840.
- Chitobiose <=> N-Acetyl-D-glucosamine. Chitobiose + H2O <=> 2 N-Acetyl-D-glucosamine (R00022, EC 3.2.1.52). Catalysed by hexosaminidase: CNF03620.
- Uroporphyrinogen I <=> Coproporphyrinogen I. Uroporphyrinogen I <=> Coproporphyrinogen I + 4 CO2 (R04972, EC 4.1.1.37). Catalysed by uroporphyrinogen decarboxylase: CNB00030.
- Heme <=> Cytochrome c. Cytochrome c <=> Apocytochrome c + Heme (R02480, EC 4.4.1.17). Catalysed by cytochrome c heme-lyase: CNA00150, CNF00970.
- Heme <=> Heme O. Heme + H2O + trans,trans-Farnesyl diphosphate <=> Heme O + Diphosphate (R07411, EC 2.5.1.141). Catalysed by heme o synthase: CNL04740.
- Heme O <=> Heme A. Heme O + H2O + 2 Acceptor <=> Heme A + 2 Reduced acceptor (R07412, EC 1.17.99.9). Catalysed by heme a synthase: CNM00720.
- Heme <=> Biliverdin. Heme + 6 Reduced ferredoxin + 3 Oxygen + 6 H+ <=> Biliverdin + Fe2+ + CO + 6 Oxidized ferredoxin + 3 H2O (R11579, EC 1.14.15.20). Catalysed by heme oxygenase (biliverdin-producing, ferredoxin): CNF01200.
- Hydroxyproline <=> L-1-Pyrroline-3-hydroxy-5-carboxylate. Hydroxyproline + NAD+ <=> L-1-Pyrroline-3-hydroxy-5-carboxylate + NADH + H+ (R03291, EC 1.5.1.2). Catalysed by pyrroline-5-carboxylate reductase: CNF00740.
- Hydroxyproline <=> L-1-Pyrroline-3-hydroxy-5-carboxylate. Hydroxyproline + NADP+ <=> L-1-Pyrroline-3-hydroxy-5-carboxylate + NADPH + H+ (R03293, EC 1.5.1.2). Catalysed by pyrroline-5-carboxylate reductase: CNF00740.
- alpha-D-Ribose 1-phosphate <=> D-Ribose 5-phosphate (R01057, EC 5.4.2.2). Catalysed by phosphoglucomutase: CNN00430.
- UMP <=> Uridine. UMP + H2O <=> Uridine + Orthophosphate (R00963, EC 3.1.3.5). Catalysed by 5'-nucleotidase: CNF04020.
- UMP <=> Uracil. UMP + Diphosphate <=> Uracil + 5-Phospho-alpha-D-ribose 1-diphosphate (R00966, EC 2.4.2.9). Catalysed by uracil phosphoribosyltransferase: CNE02040, CNE02100.
- UMP <=> Uridine. UTP + Uridine <=> UDP + UMP (R00967). Catalysed by uridine kinase: CNG02150.
- UMP <=> Uridine. GTP + Uridine <=> GDP + UMP (R00968, EC 2.7.1.48). Catalysed by uridine kinase: CNG02150.
- UMP <=> Uridine. ITP + Uridine <=> IDP + UMP (R00970). Catalysed by uridine kinase: CNG02150.
- UMP <=> Uridine. dGTP + Uridine <=> dGDP + UMP (R01880). Catalysed by uridine kinase: CNG02150.
- UMP <=> Uridine. dTTP + Uridine <=> dTDP + UMP (R02097). Catalysed by uridine kinase: CNG02150.
- UMP <=> Uridine. dCTP + Uridine <=> dCDP + UMP (R02327). Catalysed by uridine kinase: CNG02150.
- UMP <=> Uridine. dUTP + Uridine <=> dUDP + UMP (R02332). Catalysed by uridine kinase: CNG02150.
- Riboflavin <=> FMN. FMN + H2O <=> Riboflavin + Orthophosphate (R00548, EC 3.1.3.2). Catalysed by low molecular weight phosphotyrosine protein phosphatase: CNB03600.
- Thiamin diphosphate <=> Thiamin triphosphate. Thiamin diphosphate + ADP <=> Thiamin triphosphate + AMP (R11319, EC 2.7.4.3). Catalysed by adenylate kinase: CNK03420.
- 1-Phosphatidyl-D-myo-inositol <=> Inositol 1-phosphate. 1-Phosphatidyl-D-myo-inositol + H2O <=> Inositol 1-phosphate + 1,2-Diacyl-sn-glycerol (R03332, EC 3.1.4.11, 4.6.1.13). Catalysed by 1-phosphatidylinositol phosphodiesterase: CNC05780; phosphatidylinositol phospholipase C, delta: CNC04820.
- Inositol 1-phosphate <=> myo-Inositol. Inositol 1-phosphate + H2O <=> myo-Inositol + Orthophosphate (R01185, EC 3.1.3.25). Catalysed by myo-inositol-1(or 4)-monophosphatase: CNC03110, CNG03140.
- myo-Inositol <=> 2,4,6/3,5-Pentahydroxycyclohexanone. myo-Inositol + NAD+ <=> 2,4,6/3,5-Pentahydroxycyclohexanone + NADH + H+ (R01183, EC 1.1.1.18). Catalysed by myo-inositol 2-dehydrogenase / D-chiro-inositol 1-dehydrogenase: CNC06850, CNE00860, CNF04890, CNH03120, CNH03130, CNL06820, CNL06830.
- myo-Inositol + CDP-diacylglycerol <=> 1-Phosphatidyl-D-myo-inositol. CDP-diacylglycerol + myo-Inositol <=> CMP + 1-Phosphatidyl-D-myo-inositol (R01802, EC 2.7.8.11). Catalysed by CDP-diacylglycerol--inositol 3-phosphatidyltransferase: CNH00510.
- 1-Phosphatidyl-D-myo-inositol <=> 1-Phosphatidyl-1D-myo-inositol 3-phosphate. ATP + 1-Phosphatidyl-D-myo-inositol <=> ADP + 1-Phosphatidyl-1D-myo-inositol 3-phosphate (R03362, EC 2.7.1.137). Catalysed by phosphatidylinositol 3-kinase: CNB03120.
- 1-Phosphatidyl-D-myo-inositol <=> 1-Phosphatidyl-1D-myo-inositol 3-phosphate. 1-Phosphatidyl-1D-myo-inositol 3-phosphate + H2O <=> 1-Phosphatidyl-D-myo-inositol + Orthophosphate (R03363, EC 3.1.3.67). Catalysed by phosphatidylinositol-3,4,5-trisphosphate 3-phosphatase and dual-specificity protein phosphatase PTEN: CNJ02580.
- 1-Phosphatidyl-D-myo-inositol <=> 1-Phosphatidyl-1D-myo-inositol 4-phosphate. 1-Phosphatidyl-1D-myo-inositol 4-phosphate + H2O <=> 1-Phosphatidyl-D-myo-inositol + Orthophosphate (R11680, EC 3.1.3.-). Catalysed by phosphatidylinositol 4-phosphatase: CNM00890; phosphatidylinositol 4-phosphatase: CNM00740.
- 1-Phosphatidyl-1D-myo-inositol 4-phosphate <=> 1-Phosphatidyl-D-myo-inositol 4,5-bisphosphate. 1-Phosphatidyl-D-myo-inositol 4,5-bisphosphate + H2O <=> 1-Phosphatidyl-1D-myo-inositol 4-phosphate + Orthophosphate (R04404, EC 3.1.3.36). Catalysed by inositol polyphosphate 5-phosphatase INPP5B/F: CNK03360; synaptojanin: CNC06500.
- (GlcN)1 (Ino(acyl)-P)1 (Man)4 (EtN)1 (P)1 <=> (GlcN)1 (Ino(acyl)-P)1 (Man)4 (EtN)2 (P)2. Phosphatidylethanolamine + G00140 <=> 1,2-Diacyl-sn-glycerol + G00141 (R05923, EC 2.7.-.-). Catalysed by GPI ethanolamine phosphate transferase 2/3 subunit F: CNE01940; GPI ethanolamine phosphate transferase 3 subunit O: CNH02580.
- (GlcN)1 (Ino(acyl)-P)1 (Man)4 (EtN)2 (P)2 <=> (GlcN)1 (Ino(acyl)-P)1 (Man)4 (EtN)3 (P)3. Phosphatidylethanolamine + G00141 <=> 1,2-Diacyl-sn-glycerol + G00151 (R05924, EC 2.7.-.-). Catalysed by GPI ethanolamine phosphate transferase 2/3 subunit F: CNE01940.
- Menaquinone <=> Menaquinol. Menaquinone + H+ + NADH <=> Menaquinol + NAD+ (R02964, EC 1.6.5.2). Catalysed by NAD(P)H dehydrogenase (quinone): CNB04240, CNB04350.
- 2-Polyprenyl-6-methoxyphenol <=> 2-Polyprenyl-6-methoxy-1,4-benzoquinone. 2-Polyprenyl-6-methoxyphenol + Oxygen <=> 2-Polyprenyl-6-methoxy-1,4-benzoquinone + H2O (R08773, EC 1.14.13.-). Catalysed by 4-hydroxy-3-polyprenylbenzoate 5-hydroxylase / 2-methoxy-6-polyprenylphenol 4-hydroxylase: CNI04030.
- 2-Polyprenyl-6-methoxy-1,4-benzoquinone <=> 2-Polyprenyl-3-methyl-6-methoxy-1,4-benzoquinone. 2-Polyprenyl-6-methoxy-1,4-benzoquinone + S-Adenosyl-L-methionine <=> 2-Polyprenyl-3-methyl-6-methoxy-1,4-benzoquinone + S-Adenosyl-L-homocysteine (R08774). Catalysed by 2-methoxy-6-polyprenyl-1,4-benzoquinol methylase: CNA01250.
- 2-Polyprenyl-3-methyl-6-methoxy-1,4-benzoquinone <=> 2-Polyprenyl-3-methyl-5-hydroxy-6-methoxy-1,4-benzoquinone. 2-Polyprenyl-3-methyl-6-methoxy-1,4-benzoquinone + Reduced acceptor + Oxygen <=> 2-Polyprenyl-3-methyl-5-hydroxy-6-methoxy-1,4-benzoquinone + Acceptor + H2O (R08775, EC 1.14.13.-). Catalysed by 3-demethoxyubiquinol 3-hydroxylase: CND01210.
- L-Homocysteine <=> L-Methionine. S-Methyl-L-methionine + L-Homocysteine <=> 2 L-Methionine (R11063, EC 2.1.1.10). Catalysed by homocysteine S-methyltransferase: CNJ02520.
- Sucrose <=> D-Glucose + D-Fructose. Sucrose + H2O <=> D-Fructose + D-Glucose (R00801, EC 3.2.1.20, 3.2.1.26). Catalysed by alpha-glucosidase: CNF00610, CNH01310, CNN00140; beta-fructofuranosidase: CNK00060.
- alpha,alpha-Trehalose <=> D-Glucose. alpha,alpha-Trehalose + H2O <=> 2 D-Glucose (R00010, EC 3.2.1.28). Catalysed by alpha,alpha-trehalase: CNB02790, CNG00690.
- UDP-glucose <=> alpha,alpha'-Trehalose 6-phosphate. UDP-glucose + alpha-D-Glucose 6-phosphate <=> UDP + alpha,alpha'-Trehalose 6-phosphate (R02737, EC 2.4.1.15). Catalysed by trehalose 6-phosphate synthase: CNH03390; trehalose 6-phosphate synthase/phosphatase: CNB02610.
- alpha,alpha'-Trehalose 6-phosphate <=> alpha,alpha-Trehalose. alpha,alpha'-Trehalose 6-phosphate + H2O <=> alpha,alpha-Trehalose + Orthophosphate (R02778, EC 3.1.3.12). Catalysed by trehalose 6-phosphate synthase/phosphatase: CNB02610.
- Cellobiose <=> D-Glucose. Cellobiose + H2O <=> 2 D-Glucose (R00306, EC 3.2.1.21). Catalysed by beta-glucosidase: CNC02510, CNE05170, CNH00370.
- Cellulose <=> Cellodextrin. Cellulose + H2O <=> Cellulose + Cellodextrin (R11307, EC 3.2.1.4). Catalysed by endoglucanase: CNA07770, CNH00790.
- Cellodextrin <=> Cellobiose. Cellodextrin + (n-2) H2O <=> (n-2) D-Glucose + Cellobiose (R02887, EC 3.2.1.21). Catalysed by beta-glucosidase: CNC02510, CNE05170, CNH00370.
- Cellodextrin <=> Cellobiose (R11308, EC 3.2.1.4). Catalysed by endoglucanase: CNA07770, CNH00790.
- UDP-glucose <=> 1,3-beta-D-Glucan. UDP-glucose + 1,3-beta-D-Glucan <=> UDP + 1,3-beta-D-Glucan (R03118, EC 2.4.1.34). Catalysed by 1,3-beta-glucan synthase: CNN02320.
- 1,3-beta-D-Glucan <=> D-Glucose. 1,3-beta-D-Glucan + H2O <=> D-Glucose + 1,3-beta-D-Glucan (R00308, EC 3.2.1.58). Catalysed by glucan 1,3-beta-glucosidase: CNA03300, CND00790, CNE03150, CNF01760, CNH02900, CNL04840, CNN00660.
- beta-D-Glucoside <=> D-Glucose. beta-D-Glucoside + H2O <=> D-Glucose + ROH (R03527, EC 3.2.1.21). Catalysed by beta-glucosidase: CNC02510, CNE05170, CNH00370.
- D-Glucuronolactone <=> D-Glucarate. D-Glucuronolactone + NAD+ + 2 H2O <=> D-Glucarate + NADH + H+ (R02957, EC 1.2.1.3). Catalysed by aldehyde dehydrogenase (NAD+): CND02060, CNF03900, CNL05070, CNM00220, CNM00290; aldehyde dehydrogenase family 7 member A1: CNA07130.
- L-Xylulose <=> L-Arabitol. L-Arabitol + NAD+ <=> L-Xylulose + NADH + H+ (R01903, EC 1.1.1.12). Catalysed by L-arabinitol 4-dehydrogenase: CNG00100, CNH02960, CNK02880.
- O-Succinyl-L-homoserine <=> 2-Oxobutanoate. O-Succinyl-L-homoserine + H2O <=> 2-Oxobutanoate + Succinate + Ammonia (R00999, EC 2.5.1.48). Catalysed by cystathionine gamma-synthase: CNC01220.
- O-Succinyl-L-homoserine <=> L-Homocysteine. O-Succinyl-L-homoserine + Hydrogen sulfide <=> L-Homocysteine + Succinate (R01288, EC 2.5.1.48). Catalysed by cystathionine gamma-synthase: CNC01220.
- Indole-3-acetaldehyde <=> Indole-3-acetate. Indole-3-acetaldehyde + NAD+ + H2O <=> Indole-3-acetate + NADH + H+ (R02678, EC 1.2.1.3). Catalysed by aldehyde dehydrogenase (NAD+): CND02060, CNF03900, CNL05070, CNM00220, CNM00290; aldehyde dehydrogenase family 7 member A1: CNA07130.
- (Indol-3-yl)acetamide <=> Indole-3-acetate. (Indol-3-yl)acetamide + H2O <=> Indole-3-acetate + Ammonia (R03096, EC 3.5.1.4). Catalysed by amidase: CNE01840, CNN02060.
- L-Tryptophan <=> Indolepyruvate. L-Tryptophan + 2-Oxoglutarate <=> Indolepyruvate + L-Glutamate (R00684, EC 2.6.1.27). Catalysed by tryptophan aminotransferase: CNF01590.
- L-Formylkynurenine <=> Formylanthranilate. L-Formylkynurenine + H2O <=> Formylanthranilate + L-Alanine (R03936, EC 3.7.1.3). Catalysed by kynureninase: CNC03980.
- Anthranilate <=> L-Kynurenine. L-Kynurenine + H2O <=> Anthranilate + L-Alanine (R00987, EC 3.7.1.3). Catalysed by kynureninase: CNC03980.
- L-Kynurenine <=> 4-(2-Aminophenyl)-2,4-dioxobutanoate. L-Kynurenine + 2-Oxoglutarate <=> 4-(2-Aminophenyl)-2,4-dioxobutanoate + L-Glutamate (R01956, EC 2.6.1.7). Catalysed by kynurenine aminotransferase: CNA00190.
- 3-Hydroxyanthranilate <=> Cinnavalininate. 2 3-Hydroxyanthranilate + 4 Oxygen <=> Cinnavalininate + 2 Superoxide + 2 Hydrogen peroxide + 2 H+ (R02670, EC 1.11.1.6). Catalysed by catalase: CNA05600, CNH03740, CNL03740, CNL06020, CNL06340.
- Nicotinate D-ribonucleotide <=> Nicotinate. Nicotinate D-ribonucleotide + Diphosphate + ADP + Orthophosphate <=> Nicotinate + 5-Phospho-alpha-D-ribose 1-diphosphate + ATP + H2O + H+ (R01724, EC 6.3.4.21). Catalysed by nicotinate phosphoribosyltransferase: CNL05000.
- Nicotinate <=> Nicotinamide. Nicotinamide + H2O <=> Nicotinate + Ammonia (R01268, EC 3.5.1.19). Catalysed by nicotinamidase: CNA07780.
- Nicotinate D-ribonucleotide <=> Deamino-NAD+. Deamino-NAD+ + H2O <=> AMP + Nicotinate D-ribonucleotide (R03004, EC 3.6.1.22). Catalysed by NAD+ diphosphatase: CNG01890.
- Nicotinate D-ribonucleotide <=> Nicotinate D-ribonucleoside. Nicotinate D-ribonucleotide + H2O <=> Nicotinate D-ribonucleoside + Orthophosphate (R03346, EC 3.1.3.5). Catalysed by 5'-nucleotidase: CNF04020.
- Nicotinate D-ribonucleotide <=> Nicotinate D-ribonucleoside. Nicotinate D-ribonucleotide + ADP <=> Nicotinate D-ribonucleoside + ATP (R03347, EC 2.7.1.173). Catalysed by nicotinamide/nicotinate riboside kinase: CNI01200.
- NAD+ <=> NADP+. ATP + NAD+ <=> ADP + NADP+ (R00104, EC 2.7.1.23). Catalysed by NAD+ kinase: CNI02330, CNI02350.
- NAD+ <=> Nicotinamide. NAD+ + Histone N6-acetyl-L-lysine + H2O <=> Nicotinamide + Histone-L-lysine + O-Acetyl-ADP-ribose + H+ (R10633, EC 2.3.1.286). Catalysed by NAD-dependent protein deacetylase SIR2: CNA03250, CNG04320, CNJ02940; NAD-dependent protein deacetylase/lipoamidase sirtuin 4: CNG03970.
- NAD+ <=> Nicotinamide. NAD+ + Protein N6-acetyl-L-lysine + H2O <=> Nicotinamide + Protein lysine + O-Acetyl-ADP-ribose + H+ (R10634, EC 2.3.1.286). Catalysed by NAD-dependent protein deacetylase SIR2: CNA03250, CNG04320, CNJ02940; NAD-dependent protein deacetylase/lipoamidase sirtuin 4: CNG03970.
- dGDP <=> dGTP. dGTP + Pyruvate <=> dGDP + Phosphoenolpyruvate (R01858, EC 2.7.1.40). Catalysed by pyruvate kinase: CNC03080.
- dGDP <=> dGMP. ATP + dGMP <=> ADP + dGDP (R02090, EC 2.7.4.8). Catalysed by guanylate kinase: CND04800.
- dCDP <=> dCMP. ATP + dCMP <=> ADP + dCDP (R01665, EC 2.7.4.14). Catalysed by UMP-CMP kinase: CNF00400.

The pathway described above: Metabolic pathways - Cryptococcus deneoformans JEC21
KEGG pathway cne01100
